Pool reactions in Homo sapiens
Subsystem of HealthyGEM (ssbio/Alveolar-Macrophage), a genome-scale metabolic model of Homo sapiens. It holds 12 reactions and 3 genes.

1. 1-acylglycerol acylhydrolase, EC 3.1.1.23
   1-acylglycerol-VLDL pool + H2O → glycerol + fatty acid-VLDL pool  (cytosol)
   Genes: MGLL or ABHD6

2. MAR00013, EC 3.1.1.34
   HDL → 20 cholesterol + 160 cholesterol-ester pool + HDL remnant  (extracellular)
   Genes: LPL

3. MAR00014, EC 3.1.1.34
   LDL → 680 cholesterol + 1515 cholesterol-ester pool + LDL remnant  (extracellular)
   Genes: LPL

4. MAR00553
   0.0001 (10Z)-heptadecenoyl-CoA + 0.0001 (11Z)-docosenoyl-CoA + 0.0001 (11Z)-eicosenoyl-CoA + 0.0001 (11Z,14Z)-eicosadienoyl-CoA + 0.0001 (11Z,14Z,17Z)-eicosatrienoyl-CoA + 0.0001 (13Z)-docosenoyl-CoA + 0.0001 (13Z)-eicosenoyl-CoA + 0.0001 (13Z)-octadecenoyl-CoA + 0.0001 (13Z,16Z)-docosadienoyl-CoA + 0.0001 (15Z)-tetracosenoyl-CoA + 0.0016 (4Z,7Z,10Z,13Z,16Z)-docosapentaenoyl-CoA + 0.0081 (4Z,7Z,10Z,13Z,16Z,19Z)-docosahexaenoyl-CoA + 0.0001 (5Z,8Z,11Z)-eicosatrienoyl-CoA + 0.0003 (5Z,8Z,11Z,14Z,17Z)-eicosapentaenoyl-CoA + 0.0001 (6Z,9Z)-octadecadienoyl-CoA + 0.0025 (6Z,9Z,12Z,15Z)-octadecatetraenoyl-CoA + 0.0001 (6Z,9Z,12Z,15Z,18Z)-tetracosapentaenoyl-CoA + 0.0001 (6Z,9Z,12Z,15Z,18Z,21Z)-tetracosahexaenoyl-CoA + 0.0001 (7Z)-octadecenoyl-CoA + 0.0001 (7Z)-tetradecenoyl-CoA + 0.0032 (7Z,10Z,13Z,16Z)-docosatetraenoyl-CoA + 0.0018 (7Z,10Z,13Z,16Z,19Z)-docosapentaenoyl-CoA + 0.0001 (8Z,11Z)-eicosadienoyl-CoA + 0.0001 (8Z,11Z,14Z,17Z)-eicosatetraenoyl-CoA + 0.0001 (9E)-octadecenoyl-CoA + 0.0001 (9E)-tetradecenoyl-CoA + 0.0001 (9Z,12Z,15Z,18Z)-tetracosatetraenoyl-CoA + 0.0001 (9Z,12Z,15Z,18Z,21Z)-tetracosapentaenoyl-CoA + 0.0001 10,13,16,19-docosatetraenoyl-CoA + 0.0001 10,13,16-docosatrienoyl-CoA + 0.0001 12,15,18,21-tetracosatetraenoyl-CoA + 0.0001 13,16,19-docosatrienoyl-CoA + 0.0001 5-tetradecenoyl-CoA + 0.0229 7-hexadecenoyl-CoA + 0.0001 9-eicosenoyl-CoA + 0.0001 9-heptadecenoyl-CoA + 0.0521 arachidonyl-CoA + 0.0217 cis-vaccenoyl-CoA + 0.0023 dihomo-gamma-linolenoyl-CoA + 0.0001 docosanoyl-CoA + 0.0001 eicosanoyl-CoA + 0.003 gamma-linolenoyl-CoA + 0.0001 heneicosanoyl-CoA + 0.0001 heptadecanoyl-CoA + 0.0001 hexacosanoyl-CoA + 0.0001 hexacosenoyl-CoA + 0.0001 lauroyl-CoA + 0.0119 linolenoyl-CoA + 0.281 linoleoyl-CoA + 0.0024 myristoyl-CoA + 0.0001 nonadecanoyl-CoA + 0.4226 oleoyl-CoA + 0.0001 palmitoleoyl-CoA + 0.12 palmitoyl-CoA + 0.0001 pentadecanoyl-CoA + 0.0384 stearoyl-CoA + 0.0001 tetracosanoyl-CoA + 0.0001 tricosanoyl-CoA + 0.0001 tridecanoyl-CoA → acyl-CoA-bile-PC pool  (cytosol)
   Evidence: PMID 3111757

5. MAR05233
   HDL remnant → 2 apoA1 + 30 H+ + 90 PC-LD pool + 25 PE-LD pool + 30 PS-LD pool + 75 SM pool  (lysosome)

6. MAR05238
   LDL remnant → 25 2-lysolecithin pool + apoB100 + 110 CDP-diacylglycerol-LD-PI pool + 220 H+ + 425 PC-LD pool + 30 PE-LD pool + 160 SM pool  (lysosome)

7. MAR05243
   VLDL remnant → 165 2-lysolecithin pool + apoB100 + 7 apoE + 500 cholesterol + 1645 cholesterol-ester pool + H+ + 2165 PC-LD pool + 185 PE-LD pool + PI pool + 755 SM pool  (lysosome)

8. cholesterol-ester pool formation and breakdown
   cholesterol-ester pool ⇌ 0.0004 cholesterol-ester-10,13,16,19-docosa + 0.0004 cholesterol-ester-10,13,16-docosa + 0.0004 cholesterol-ester-10-hepta + 0.0004 cholesterol-ester-11,14,17-eico + 0.0004 cholesterol-ester-11,14-eicosa + 0.0004 cholesterol-ester-11-docose + 0.0004 cholesterol-ester-11-eico + 0.0004 cholesterol-ester-12,15,18,21-tetracosa + 0.0004 cholesterol-ester-13,16,19-doco + 0.0004 cholesterol-ester-13,16-docosa + 0.0004 cholesterol-ester-13-docose + 0.0004 cholesterol-ester-13-eicose + 0.0004 cholesterol-ester-13-octade + 0.0004 cholesterol-ester-15-tetra + 0.0278 cholesterol-ester-4,7,10,13,16,19-doco + 0.0038 cholesterol-ester-4,7,10,13,16-docosa + 0.0116 cholesterol-ester-5,8,11,14,17-eico + 0.0004 cholesterol-ester-5,8,11-eico + 0.0004 cholesterol-ester-5-tetra + 0.0004 cholesterol-ester-6,9,12,15,18,21-tetra + 0.0004 cholesterol-ester-6,9,12,15,18-tetraco + 0.0025 cholesterol-ester-6,9,12,15-octa + 0.0004 cholesterol-ester-6,9-octa + 0.0059 cholesterol-ester-7,10,13,16,19-docosa + 0.0014 cholesterol-ester-7,10,13,16-docosa + 0.0004 cholesterol-ester-7-hexa + 0.0004 cholesterol-ester-7-octade + 0.0004 cholesterol-ester-7-tetrade + 0.0115 cholesterol-ester-8,11,14,17-eico + 0.0004 cholesterol-ester-8,11-eico + 0.0004 cholesterol-ester-9,12,15,18,21-tetra + 0.0004 cholesterol-ester-9,12,15,18-tetraco + 0.0004 cholesterol-ester-9-eicose + 0.0004 cholesterol-ester-9-heptade + 0.0004 cholesterol-ester-9-octa + 0.0004 cholesterol-ester-9-tetrade + 0.1083 cholesterol-ester-arach + 0.025 cholesterol-ester-cis-vac + 0.0215 cholesterol-ester-dihomo-gamma + 0.0004 cholesterol-ester-docosa + 0.0004 cholesterol-ester-eico + 0.0029 cholesterol-ester-gamma-lin + 0.0004 cholesterol-ester-heneico + 0.0004 cholesterol-ester-hepta + 0.0004 cholesterol-ester-hexacosa + 0.0004 cholesterol-ester-hexecose + 0.0004 cholesterol-ester-laur + 0.1915 cholesterol-ester-lin + 0.0084 cholesterol-ester-linolen + 0.0133 cholesterol-ester-myrist + 0.0004 cholesterol-ester-nanode + 0.1545 cholesterol-ester-ol + 0.222 cholesterol-ester-palm + 0.0219 cholesterol-ester-palmn + 0.0004 cholesterol-ester-penta + 0.1498 cholesterol-ester-stea + 0.0004 cholesterol-ester-tetraco + 0.0004 cholesterol-ester-trico + 0.0004 cholesterol-ester-tridec  (lysosome)

9. Fatty acid pool formation and breakdown
   fatty acid pool ⇌ 0.0004 (10Z)-heptadecenoic acid + 0.0004 (11Z,14Z)-eicosadienoic acid + 0.0004 (11Z,14Z,17Z)-eicosatrienoic acid + 0.0004 (13Z)-eicosenoic acid + 0.0004 (13Z)-octadecenoic acid + 0.0004 (13Z,16Z)-docosadienoic acid + 0.0038 (4Z,7Z,10Z,13Z,16Z)-DPA + 0.0004 (6Z,9Z)-octadecadienoic acid + 0.0004 (6Z,9Z,12Z,15Z,18Z)-TPA + 0.0004 (6Z,9Z,12Z,15Z,18Z,21Z)-THA + 0.0004 (7Z)-octadecenoic acid + 0.0004 (7Z)-tetradecenoic acid + 0.0004 (9E)-tetradecenoic acid + 0.0004 (9Z,12Z,15Z,18Z)-TTA + 0.0004 (9Z,12Z,15Z,18Z,21Z)-TPA + 0.0004 10,13,16,19-docosatetraenoic acid + 0.0004 10,13,16-docosatriynoic acid + 0.0004 12,15,18,21-tetracosatetraenoic acid + 0.0004 13,16,19-docosatrienoic acid + 0.0004 7-palmitoleic acid + 0.0004 8,11-eicosadienoic acid + 0.0004 9-eicosenoic acid + 0.0004 9-heptadecylenic acid + 0.0014 adrenic acid + 0.1083 arachidonate + 0.0004 behenic acid + 0.0004 cerotic acid + 0.0004 cis-cetoleic acid + 0.0004 cis-erucic acid + 0.0004 cis-gondoic acid + 0.025 cis-vaccenic acid + 0.0278 DHA + 0.0215 dihomo-gamma-linolenate + 0.0059 DPA + 0.0004 eicosanoate + 0.0004 elaidate + 0.0116 EPA + 0.0029 gamma-linolenate + 0.0004 heneicosanoic acid + 0.0004 lauric acid + 0.0004 lignocerate + 0.1915 linoleate + 0.0084 linolenate + 0.0004 margaric acid + 0.0004 mead acid + 0.0133 myristic acid + 0.0004 nervonic acid + 0.0004 nonadecylic acid + 0.1545 oleate + 0.0115 omega-3-arachidonic acid + 0.222 palmitate + 0.0219 palmitolate + 0.0004 pentadecylic acid + 0.0004 physeteric acid + 0.1498 stearate + 0.0025 stearidonic acid + 0.0004 tricosanoic acid + 0.0004 tridecylic acid + 0.0004 ximenic acid  (cytosol)

10. 1-acylglycerol-3-phosphate pool formation and breakdown
   1-acylglycerol-3P pool ⇌ 0.0004 1-acylglycerol-3P-10,13,16,19-doco + 0.0004 1-acylglycerol-3P-10,13,16-docosa + 0.0004 1-acylglycerol-3P-10-heptade + 0.0004 1-acylglycerol-3P-11,14,17-eico + 0.0004 1-acylglycerol-3P-11,14-eicosa + 0.0004 1-acylglycerol-3P-11-docose + 0.0004 1-acylglycerol-3P-11-eico + 0.0004 1-acylglycerol-3P-12,15,18,21-tetra + 0.0004 1-acylglycerol-3P-13,16,19-doco + 0.0004 1-acylglycerol-3P-13,16-docosa + 0.0004 1-acylglycerol-3P-13-docose + 0.0004 1-acylglycerol-3P-13-eicose + 0.0004 1-acylglycerol-3P-13-octade + 0.0004 1-acylglycerol-3P-15-tetra + 0.0278 1-acylglycerol-3P-4,7,10,13,16,19-doco + 0.0038 1-acylglycerol-3P-4,7,10,13,16-docosa + 0.0116 1-acylglycerol-3P-5,8,11,14,17-eico + 0.0004 1-acylglycerol-3P-5,8,11-eico + 0.0004 1-acylglycerol-3P-5-tetrade + 0.0004 1-acylglycerol-3P-6,9,12,15,18,21-tetra + 0.0004 1-acylglycerol-3P-6,9,12,15,18-tetraco + 0.0025 1-acylglycerol-3P-6,9,12,15-octa + 0.0004 1-acylglycerol-3P-6,9-octa + 0.0059 1-acylglycerol-3P-7,10,13,16,19-docosa + 0.0014 1-acylglycerol-3P-7,10,13,16-docosa + 0.0004 1-acylglycerol-3P-7-hexade + 0.0004 1-acylglycerol-3P-7-octade + 0.0004 1-acylglycerol-3P-7-tetrade + 0.0115 1-acylglycerol-3P-8,11,14,17-eico + 0.0004 1-acylglycerol-3P-8,11-eico + 0.0004 1-acylglycerol-3P-9,12,15,18,21-tetra + 0.0004 1-acylglycerol-3P-9,12,15,18-tetraco + 0.0004 1-acylglycerol-3P-9-eicose + 0.0004 1-acylglycerol-3P-9-heptade + 0.0004 1-acylglycerol-3P-9-octade + 0.0004 1-acylglycerol-3P-9-tetrade + 0.1083 1-acylglycerol-3P-arach + 0.025 1-acylglycerol-3P-cis-vac + 0.0215 1-acylglycerol-3P-dihomo-gamma + 0.0004 1-acylglycerol-3P-docosa + 0.0004 1-acylglycerol-3P-eico + 0.0029 1-acylglycerol-3P-gamma-lin + 0.0004 1-acylglycerol-3P-heneico + 0.0004 1-acylglycerol-3P-heptade + 0.0004 1-acylglycerol-3P-hexacosa + 0.0004 1-acylglycerol-3P-hexecose + 0.0004 1-acylglycerol-3P-laur + 0.1915 1-acylglycerol-3P-lin + 0.0084 1-acylglycerol-3P-linolen + 0.0133 1-acylglycerol-3P-myrist + 0.0004 1-acylglycerol-3P-nanode + 0.1545 1-acylglycerol-3P-ol + 0.222 1-acylglycerol-3P-palm + 0.0219 1-acylglycerol-3P-palmn + 0.0004 1-acylglycerol-3P-pentade + 0.1498 1-acylglycerol-3P-stea + 0.0004 1-acylglycerol-3P-tetraco + 0.0004 1-acylglycerol-3P-trico + 0.0004 1-acylglycerol-3P-tridec  (cytosol)

11. MAR00561
   0.0001 1-acylglycerol-3P-10,13,16,19-doco + 0.0001 1-acylglycerol-3P-10,13,16-docosa + 0.0001 1-acylglycerol-3P-10-heptade + 0.0001 1-acylglycerol-3P-11,14,17-eico + 0.0001 1-acylglycerol-3P-11,14-eicosa + 0.0001 1-acylglycerol-3P-11-docose + 0.0001 1-acylglycerol-3P-11-eico + 0.0001 1-acylglycerol-3P-12,15,18,21-tetra + 0.0001 1-acylglycerol-3P-13,16,19-doco + 0.0001 1-acylglycerol-3P-13,16-docosa + 0.0001 1-acylglycerol-3P-13-docose + 0.0001 1-acylglycerol-3P-13-eicose + 0.0001 1-acylglycerol-3P-13-octade + 0.0001 1-acylglycerol-3P-15-tetra + 0.0081 1-acylglycerol-3P-4,7,10,13,16,19-doco + 0.0016 1-acylglycerol-3P-4,7,10,13,16-docosa + 0.0003 1-acylglycerol-3P-5,8,11,14,17-eico + 0.0001 1-acylglycerol-3P-5,8,11-eico + 0.0001 1-acylglycerol-3P-5-tetrade + 0.0001 1-acylglycerol-3P-6,9,12,15,18,21-tetra + 0.0001 1-acylglycerol-3P-6,9,12,15,18-tetraco + 0.0025 1-acylglycerol-3P-6,9,12,15-octa + 0.0001 1-acylglycerol-3P-6,9-octa + 0.0018 1-acylglycerol-3P-7,10,13,16,19-docosa + 0.0032 1-acylglycerol-3P-7,10,13,16-docosa + 0.0229 1-acylglycerol-3P-7-hexade + 0.0001 1-acylglycerol-3P-7-octade + 0.0001 1-acylglycerol-3P-7-tetrade + 0.0001 1-acylglycerol-3P-8,11,14,17-eico + 0.0001 1-acylglycerol-3P-8,11-eico + 0.0001 1-acylglycerol-3P-9,12,15,18,21-tetra + 0.0001 1-acylglycerol-3P-9,12,15,18-tetraco + 0.0001 1-acylglycerol-3P-9-eicose + 0.0001 1-acylglycerol-3P-9-heptade + 0.0001 1-acylglycerol-3P-9-octade + 0.0001 1-acylglycerol-3P-9-tetrade + 0.0521 1-acylglycerol-3P-arach + 0.0217 1-acylglycerol-3P-cis-vac + 0.0023 1-acylglycerol-3P-dihomo-gamma + 0.0001 1-acylglycerol-3P-docosa + 0.0001 1-acylglycerol-3P-eico + 0.003 1-acylglycerol-3P-gamma-lin + 0.0001 1-acylglycerol-3P-heneico + 0.0001 1-acylglycerol-3P-heptade + 0.0001 1-acylglycerol-3P-hexacosa + 0.0001 1-acylglycerol-3P-hexecose + 0.0001 1-acylglycerol-3P-laur + 0.281 1-acylglycerol-3P-lin + 0.0119 1-acylglycerol-3P-linolen + 0.0024 1-acylglycerol-3P-myrist + 0.0001 1-acylglycerol-3P-nanode + 0.4226 1-acylglycerol-3P-ol + 0.12 1-acylglycerol-3P-palm + 0.0001 1-acylglycerol-3P-palmn + 0.0001 1-acylglycerol-3P-pentade + 0.0384 1-acylglycerol-3P-stea + 0.0001 1-acylglycerol-3P-tetraco + 0.0001 1-acylglycerol-3P-trico + 0.0001 1-acylglycerol-3P-tridec → 1-acylglycerol-3P-bile-PC pool  (cytosol)
   Evidence: PMID 3111757

12. cholesterol-ester pool formation and breakdown
   cholesterol-ester pool ⇌ 0.0004 cholesterol-ester-10,13,16,19-docosa + 0.0004 cholesterol-ester-10,13,16-docosa + 0.0004 cholesterol-ester-10-hepta + 0.0004 cholesterol-ester-11,14,17-eico + 0.0004 cholesterol-ester-11,14-eicosa + 0.0004 cholesterol-ester-11-docose + 0.0004 cholesterol-ester-11-eico + 0.0004 cholesterol-ester-12,15,18,21-tetracosa + 0.0004 cholesterol-ester-13,16,19-doco + 0.0004 cholesterol-ester-13,16-docosa + 0.0004 cholesterol-ester-13-docose + 0.0004 cholesterol-ester-13-eicose + 0.0004 cholesterol-ester-13-octade + 0.0004 cholesterol-ester-15-tetra + 0.0278 cholesterol-ester-4,7,10,13,16,19-doco + 0.0038 cholesterol-ester-4,7,10,13,16-docosa + 0.0116 cholesterol-ester-5,8,11,14,17-eico + 0.0004 cholesterol-ester-5,8,11-eico + 0.0004 cholesterol-ester-5-tetra + 0.0004 cholesterol-ester-6,9,12,15,18,21-tetra + 0.0004 cholesterol-ester-6,9,12,15,18-tetraco + 0.0025 cholesterol-ester-6,9,12,15-octa + 0.0004 cholesterol-ester-6,9-octa + 0.0059 cholesterol-ester-7,10,13,16,19-docosa + 0.0014 cholesterol-ester-7,10,13,16-docosa + 0.0004 cholesterol-ester-7-hexa + 0.0004 cholesterol-ester-7-octade + 0.0004 cholesterol-ester-7-tetrade + 0.0115 cholesterol-ester-8,11,14,17-eico + 0.0004 cholesterol-ester-8,11-eico + 0.0004 cholesterol-ester-9,12,15,18,21-tetra + 0.0004 cholesterol-ester-9,12,15,18-tetraco + 0.0004 cholesterol-ester-9-eicose + 0.0004 cholesterol-ester-9-heptade + 0.0004 cholesterol-ester-9-octa + 0.0004 cholesterol-ester-9-tetrade + 0.1083 cholesterol-ester-arach + 0.025 cholesterol-ester-cis-vac + 0.0215 cholesterol-ester-dihomo-gamma + 0.0004 cholesterol-ester-docosa + 0.0004 cholesterol-ester-eico + 0.0029 cholesterol-ester-gamma-lin + 0.0004 cholesterol-ester-heneico + 0.0004 cholesterol-ester-hepta + 0.0004 cholesterol-ester-hexacosa + 0.0004 cholesterol-ester-hexecose + 0.0004 cholesterol-ester-laur + 0.1915 cholesterol-ester-lin + 0.0084 cholesterol-ester-linolen + 0.0133 cholesterol-ester-myrist + 0.0004 cholesterol-ester-nanode + 0.1545 cholesterol-ester-ol + 0.222 cholesterol-ester-palm + 0.0219 cholesterol-ester-palmn + 0.0004 cholesterol-ester-penta + 0.1498 cholesterol-ester-stea + 0.0004 cholesterol-ester-tetraco + 0.0004 cholesterol-ester-trico + 0.0004 cholesterol-ester-tridec  (endoplasmic reticulum)